Beta oxidation of unsaturated fatty acids (n-9) (mitochondrial) in Homo sapiens
Subsystem of blankName (saracardoso/Metabolic_Models), a genome-scale metabolic model of Homo sapiens. It holds 21 reactions and 14 genes.

1. MAR03218, EC 1.3.8.7, 1.3.8.8, 1.3.8.9, 1.3.99.-
   (13Z)-docosenoyl-CoA + FAD -> FADH2 + trans,cis-2,13-docosadienoyl-CoA  (mitochondria)
   Genes: ACADVL or ACADL or ACADM or ACAD9 Closed in the default model.

2. MAR03219, EC 4.2.1.17
   H2O + trans,cis-2,13-docosadienoyl-CoA -> 3(S)-hydroxy-13-cis-docosenoyl-CoA  (mitochondria)
   Genes: HADHA and EHHADH and ECHS1 Closed in the default model.

3. MAR03220, EC 1.1.1.35, 1.1.1.211
   3(S)-hydroxy-13-cis-docosenoyl-CoA + NAD+ -> 3-oxo-13cis-docosenoyl-CoA + H+ + NADH  (mitochondria)
   Genes: HSD17B10 and HADHA and HADH Closed in the default model.

4. MAR03221, EC 2.3.1.16, 1.1.1.211
   3-oxo-13cis-docosenoyl-CoA + CoA -> (11Z)-eicosenoyl-CoA + acetyl-CoA  (mitochondria)
   Genes: HADHA and HADHB and ACAA2 Closed in the default model.

5. MAR03222, EC 1.3.8.7, 1.3.8.8, 1.3.8.9, 1.3.99.-
   (11Z)-eicosenoyl-CoA + FAD -> FADH2 + trans,cis-2,11-eicosadienoyl-CoA  (mitochondria)
   Genes: ACADVL or ACADL or ACADM or ACAD9 Closed in the default model.

6. MAR03223, EC 4.2.1.17
   H2O + trans,cis-2,11-eicosadienoyl-CoA -> 3(S)-hydroxy-11-cis-eicosenoyl-CoA  (mitochondria)
   Genes: HADHA and EHHADH and ECHS1 Closed in the default model.

7. MAR03224, EC 1.1.1.35, 1.1.1.211
   3(S)-hydroxy-11-cis-eicosenoyl-CoA + NAD+ -> 3-oxo-11-cis-eicosenoyl-CoA + H+ + NADH  (mitochondria)
   Genes: HSD17B10 and HADHA and HADH Closed in the default model.

8. MAR03225, EC 2.3.1.16, 1.1.1.211
   3-oxo-11-cis-eicosenoyl-CoA + CoA -> acetyl-CoA + oleoyl-CoA  (mitochondria)
   Genes: HADHA and HADHB and ACAA2 Closed in the default model.

9. MAR03226, EC 1.3.8.7, 1.3.8.8, 1.3.8.9, 1.3.99.-
   FAD + oleoyl-CoA -> FADH2 + trans,cis-octadeca-2,9-dienoyl-CoA  (mitochondria)
   Genes: ACADVL or ACADL or ACADM or ACAD9

10. MAR03227, EC 4.2.1.17
   H2O + trans,cis-octadeca-2,9-dienoyl-CoA -> (S)-3-hydroxyoleyleoyl-CoA  (mitochondria)
   Genes: HADHA and EHHADH and ECHS1

11. MAR03228, EC 1.1.1.35, 1.1.1.211
   (S)-3-hydroxyoleyleoyl-CoA + NAD+ -> 3-oxooleoyl-CoA + H+ + NADH  (mitochondria)
   Genes: HSD17B10 and HADHA and HADH

12. MAR03229, EC 2.3.1.16, 1.1.1.211
   3-oxooleoyl-CoA + CoA -> 7-hexadecenoyl-CoA + acetyl-CoA  (mitochondria)
   Genes: HADHA and HADHB and ACAA2 Closed in the default model.

13. MAR03230, EC 1.3.8.7, 1.3.8.8, 1.3.8.9, 1.3.99.-
   7-hexadecenoyl-CoA + FAD -> FADH2 + trans,cis-hexadeca-2,7-dienoyl-CoA  (mitochondria)
   Genes: ACADVL or ACADL or ACADM or ACAD9
   Evidence: PMID 1047780, 8973539, 11135616 Closed in the default model.

14. MAR03231, EC 4.2.1.17
   H2O + trans,cis-hexadeca-2,7-dienoyl-CoA -> (S)-3-hydroxy-7-hexadecenoyl-CoA  (mitochondria)
   Genes: HADHA and EHHADH and ECHS1
   Evidence: PMID 9920399, 10407780, 9568246, 7923814 Closed in the default model.

15. MAR03232, EC 1.1.1.35, 1.1.1.211
   (S)-3-hydroxy-7-hexadecenoyl-CoA + NAD+ -> 3-oxo-7-hexadecenoyl-CoA + H+ + NADH  (mitochondria)
   Genes: HSD17B10 and HADHA and HADH
   Evidence: PMID 7923814, 8319713, 11427448, 9920399 Closed in the default model.

16. MAR03233, EC 2.3.1.16, 1.1.1.211
   3-oxo-7-hexadecenoyl-CoA + CoA -> 5-tetradecenoyl-CoA + acetyl-CoA  (mitochondria)
   Genes: HADHA and HADHB and ACAA2
   Evidence: PMID 7923814, 9920399, 9568246 Closed in the default model.

17. MAR03234, EC 1.3.8.7, 1.3.8.8, 1.3.8.9, 1.3.99.-
   5-tetradecenoyl-CoA + FAD -> FADH2 + trans,cis-myristo-2,5-dienoyl-CoA  (mitochondria)
   Genes: ACADVL or ACADL or ACADM or ACAD9
   Evidence: PMID 1047780, 8973539, 11135616 Closed in the default model.

18. MAR03235, EC 4.2.1.17
   H2O + trans,cis-myristo-2,5-dienoyl-CoA -> cis-(3S)-hydroxytetradec-5-enoyl-CoA  (mitochondria)
   Genes: HADHA and EHHADH and ECHS1
   Evidence: PMID 9568246, 7923814, 9920399, 10407780 Closed in the default model.

19. MAR03236, EC 1.1.1.35, 1.1.1.211
   cis-(3S)-hydroxytetradec-5-enoyl-CoA + NAD+ -> 3-oxomyrist-5-enoyl-CoA + H+ + NADH  (mitochondria)
   Genes: HSD17B10 and HADHA and HADH
   Evidence: PMID 8319713, 11427448, 9920399, 7923814 Closed in the default model.

20. MAR03237, EC 2.3.1.16, 1.1.1.211
   3-oxomyrist-5-enoyl-CoA + CoA -> (3Z)-dodecenoyl-CoA + acetyl-CoA  (mitochondria)
   Genes: HADHA and HADHB and ACAA2
   Evidence: PMID 9920399, 9568246, 7923814 Closed in the default model.

21. MAR03239, EC 5.3.3.8, 5.3.3.-
   (2E)-dodecenoyl-CoA -> (3Z)-dodecenoyl-CoA  (mitochondria)
   Genes: ECH1 or ECI1 or ECI2
   Evidence: PMID 8486162 Closed in the default model.